One subsystem of KBase model GCF_000833025.1, a genome-scale metabolic model of Myroides profundi: 9 reactions and 6 genes.
The model file names no subsystems; reactions are grouped by the subsystem or pathway that their identifiers have in BiGG, VMH, KEGG or MetaCyc, so a group may be only a fragment of its pathway.

reaction | equation | compartment | EC | gene rule | PMID
N6-(L-1,3-Dicarboxypropyl)-L-lysine:NADP+ oxidoreductase | H2O + NADP + Saccharopine ⇌ NADPH + L-Glutamate + H+ + 2-Aminoadipate 6-semialdehyde | cytosol | 1.5.1.10 | MPR_RS16470 | -
LL-2,6-Diaminoheptanedioate 2-epimerase | LL-2,6-Diaminopimelate ⇌ meso-2,6-Diaminopimelate | cytosol | 5.1.1.7 | MPR_RS05075 | -
UDP-N-acetylmuramoyl-L-alanyl-D-glutamate:(L)-meso-2,6-diaminoheptanedioate gamma-ligase (ADP-forming) | ATP + meso-2,6-Diaminopimelate + UDP-N-acetylmuramoyl-L-alanyl-D-glutamate → ADP + Phosphate + H+ + UDP-N-acetylmuramoyl-L-alanyl-D-gamma-glutamyl-meso-2-6-diaminopimelate | cytosol | 6.3.2.13 | MPR_RS16375 | -
UDP-N-acetylmuramoyl-L-alanyl-D-glutamyl-meso-2,6-diaminoheptanedioate:D-alanyl-D-alanine ligase(ADP-forming) | ATP + Ala-Ala + UDP-N-acetylmuramoyl-L-alanyl-D-gamma-glutamyl-meso-2-6-diaminopimelate → ADP + Phosphate + H+ + UDP-N-acetylmuramoyl-L-alanyl-D-glutamyl-6-carboxy-L-lysyl-D-alanyl- D-alanine | cytosol | 6.3.2.10, 6.3.2.15 | - | -
meso-2,6-diaminoheptanedioate:NADP+ oxidoreductase (deaminating) | H2O + NADP + meso-2,6-Diaminopimelate ⇌ NADPH + NH3 + H+ + L-2-Amino-6-oxopimelate | cytosol | 1.4.1.16 | MPR_RS08465 | -
rxn03012 | L-2-Amino-6-oxopimelate ⇌ H2O + H+ + tetrahydrodipicolinate | cytosol | 3.5.99.- | - | -
meso-2,6-diaminoheptanedioate carboxy-lyase (L-lysine-forming) | H+ + meso-2,6-Diaminopimelate → CO2 + L-Lysine | cytosol | 4.1.1.20 | MPR_RS03710 | -
Succinyl-CoA:2,3,4,5-tetrahydropyridine-2,6-dicarboxylate N-succinyltransferase | CoA + N-Succinyl-L-2-amino-6-oxopimelate → H2O + Succinyl-CoA + tetrahydrodipicolinate | cytosol | 2.3.1.117 | MPR_RS13405 | -
2,3,4,5-Tetrahydrodipicolinate:NADP+ oxidoreductase | NADPH + H+ + Dihydrodipicolinate → NADP + tetrahydrodipicolinate | cytosol | 1.3.1.26 | - | -

Subsystem: Lysine biosynthesis